SRR9206427.asm1 (Gibbons-Lab/2021_microbiome_course_data): Membrane Lipid Metabolism
Organism: an organism or community that the file does not name
36 reactions and 14 genes.
The model file names no subsystems; reactions are grouped by the subsystem or pathway that their identifiers have in BiGG, VMH, KEGG or MetaCyc, so a group may be only a fragment of its pathway.

- Acetyl-CoA + ATP + Bicarbonate => ADP + H+ + Malonyl CoA + Phosphate in the cytosol. Acetyl-CoA carboxylase (EC 6.4.1.2), encoded by k141_128_82 or k141_128_83 or k141_177_76 or k141_302_168 or (k141_128_81 and k141_128_82) or (k141_128_81 and k141_177_76) or (k141_177_76 and k141_177_78) or (k141_177_76 and k141_371_27).
- Acyl carrier protein + Malonyl CoA <=> Coenzyme A + Malonyl-[acyl-carrier protein] in the cytosol. Malonyl-CoA-ACP transacylase (EC 2.3.1.-, 2.3.1.0, 2.3.1.39, 2.3.1.85, 2.3.1.86), encoded by k141_334_82 or (k141_277_173 and k141_334_82).
- Flavin adenine dinucleotide oxidized + Hexanoyl-CoA (n-C6:0CoA) <=> Flavin adenine dinucleotide reduced + Trans-Hex-2-enoyl-CoA in the cytosol. Acyl-CoA dehydrogenase (hexanoyl-CoA) (EC 1.3.99.3), encoded by k141_311_51.
- (S)-3-Hydroxyhexanoyl-CoA <=> H2O + Trans-Hex-2-enoyl-CoA in the cytosol. 3-hydroxyacyl-CoA dehydratase (3-hydroxyhexanoyl-CoA) (EC 4.2.1.17, 4.2.1.74), encoded by k141_179_102.
- Flavin adenine dinucleotide oxidized + Octanoyl-CoA (n-C8:0CoA) <=> Flavin adenine dinucleotide reduced + Trans-Oct-2-enoyl-CoA in the cytosol. Acyl-CoA dehydrogenase (octanoyl-CoA) (EC 1.3.3.6, 1.3.8.7, 1.3.8.8, 1.3.99.-, 1.3.99.3), encoded by k141_311_51.
- (S)-3-Hydroxyoctanoyl-CoA <=> H2O + Trans-Oct-2-enoyl-CoA in the cytosol. 3-hydroxyacyl-CoA dehydratase (3-hydroxyoctanoyl-CoA) (EC 4.2.1.17, 4.2.1.74), encoded by k141_179_102.
- Decanoyl-CoA (n-C10:0CoA) + Flavin adenine dinucleotide oxidized <=> Trans-Dec-2-enoyl-CoA + Flavin adenine dinucleotide reduced in the cytosol. Acyl-CoA dehydrogenase (decanoyl-CoA) (EC 1.3.99.3), encoded by k141_311_51.
- (S)-3-Hydroxydecanoyl-CoA <=> Trans-Dec-2-enoyl-CoA + H2O in the cytosol. 3-hydroxyacyl-CoA dehydratase (3-hydroxydecanoyl-CoA) (EC 4.2.1.17, 4.2.1.74), encoded by k141_179_102.
- Dodecanoyl-CoA (n-C12:0CoA) + Flavin adenine dinucleotide oxidized <=> Trans-Dodec-2-enoyl-CoA + Flavin adenine dinucleotide reduced in the cytosol. Acyl-CoA dehydrogenase (dodecanoyl-CoA) (EC 1.3.3.6, 1.3.8.7, 1.3.8.8, 1.3.99.-, 1.3.99.3), encoded by k141_311_51.
- (S)-3-Hydroxydodecanoyl-CoA <=> Trans-Dodec-2-enoyl-CoA + H2O in the cytosol. 3-hydroxyacyl-CoA dehydratase (3-hydroxydodecanoyl-CoA) (EC 4.2.1.17, 4.2.1.74), encoded by k141_179_102.
- Flavin adenine dinucleotide oxidized + Tetradecanoyl-CoA (n-C14:0CoA) <=> Flavin adenine dinucleotide reduced + Trans-Tetradec-2-enoyl-CoA in the cytosol. Acyl-CoA dehydrogenase (tetradecanoyl-CoA) (EC 1.3.3.6, 1.3.8.7, 1.3.8.8, 1.3.8.9, 1.3.99.-, 1.3.99.3), encoded by k141_311_51.
- Tetradecenoyl-CoA (n-C14:1CoA) <=> Trans-Tetradec-2-enoyl-CoA in the cytosol. 3-cis-2-trans-enoyl-CoA isomerase (EC 5.3.3.8), encoded by k141_179_102.
- (S)-3-Hydroxytetradecanoyl-CoA <=> H2O + Trans-Tetradec-2-enoyl-CoA in the cytosol. 3-hydroxyacyl-CoA dehydratase (3-hydroxytetradecanoyl-CoA) (EC 4.2.1.17, 4.2.1.74), encoded by k141_179_102.
- Flavin adenine dinucleotide oxidized + Palmitoyl-CoA (n-C16:0CoA) <=> Flavin adenine dinucleotide reduced + Trans-Hexadec-2-enoyl-CoA in the cytosol. Acyl-CoA dehydrogenase (hexadecanoyl-CoA) (EC 1.3.3.6, 1.3.8.7, 1.3.8.8, 1.3.8.9, 1.3.99.-, 1.3.99.3), encoded by k141_311_51.
- Hexadecenoyl-CoA (n-C16:1CoA) <=> Trans-Hexadec-2-enoyl-CoA in the cytosol. 3-cis-2-trans-enoyl-CoA isomerase (EC 5.3.3.8), encoded by k141_179_102.
- (S)-3-Hydroxyhexadecanoyl-CoA <=> H2O + Trans-Hexadec-2-enoyl-CoA in the cytosol. 3-hydroxyacyl-CoA dehydratase (3-hydroxyhexadecanoyl-CoA) (EC 4.2.1.17, 4.2.1.74), encoded by k141_179_102.
- Flavin adenine dinucleotide oxidized + Stearoyl-CoA (n-C18:0CoA) <=> Flavin adenine dinucleotide reduced + Trans-Octadec-2-enoyl-CoA in the cytosol. Acyl-CoA dehydrogenase (octadecanoyl-CoA), encoded by k141_311_51.
- Octadecenoyl-CoA (n-C18:1CoA) <=> Trans-Octadec-2-enoyl-CoA in the cytosol. 3-cis-2-trans-enoyl-CoA isomerase (EC 5.3.3.8), encoded by k141_179_102.
- (S)-3-Hydroxyoctadecanoyl-CoA <=> H2O + Trans-Octadec-2-enoyl-CoA in the cytosol. 3-hydroxyacyl-CoA dehydratase (3-hydroxyoctadecanoyl-CoA) (EC 4.2.1.134, 4.2.1.17), encoded by k141_179_102.
- (S)-3-Hydroxybutanoyl-CoA <=> Crotonoyl-CoA + H2O in the cytosol. 3-hydroxyacyl-CoA dehydratase (3-hydroxybutanoyl-CoA) (EC 4.2.1.150, 4.2.1.17, 4.2.1.55), encoded by k141_179_102.
- Crotonoyl-CoA + Flavin adenine dinucleotide reduced => Butanoyl-CoA + Flavin adenine dinucleotide oxidized in the cytosol. Acyl-CoA dehydrogenase (butanoyl-CoA), encoded by k141_311_49 or k141_311_50 or k141_311_51.
- Acetyl-CoA + Butanoyl-CoA <=> 3-Oxohexanoyl-CoA + Coenzyme A in the cytosol. Acetyl-CoA C-acyltransferase (butanoyl-CoA) (r) (EC 2.3.1.16, 2.3.1.9), no gene assigned.
- Butanoyl-CoA + Flavin adenine dinucleotide oxidized => Crotonoyl-CoA + Flavin adenine dinucleotide reduced in the cytosol. Acyl-CoA dehydrogenase (butanoyl-CoA) (EC 1.3.3.6, 1.3.8.1, 1.3.8.7, 1.3.99.-, 1.3.99.3), encoded by k141_311_51.
- (S)-3-Hydroxybutanoyl-CoA + Nicotinamide adenine dinucleotide => Acetoacetyl-CoA + H+ + Nicotinamide adenine dinucleotide - reduced in the cytosol. 3-hydroxyacyl-CoA dehydrogenase (acetoacetyl-CoA) (EC 1.1.1.35), encoded by k141_74_62.
- (S)-3-Hydroxyhexanoyl-CoA + Nicotinamide adenine dinucleotide => 3-Oxohexanoyl-CoA + H+ + Nicotinamide adenine dinucleotide - reduced in the cytosol. 3-hydroxyacyl-CoA dehydrogenase (3-oxohexanoyl-CoA) (EC 1.1.1.211, 1.1.1.35), encoded by k141_74_62.
- (S)-3-Hydroxyoctanoyl-CoA + Nicotinamide adenine dinucleotide => 3-Oxooctanoyl-CoA + H+ + Nicotinamide adenine dinucleotide - reduced in the cytosol. 3-hydroxyacyl-CoA dehydrogenase (3-oxooctanoyl-CoA) (EC 1.1.1.211, 1.1.1.35), encoded by k141_74_62.
- (S)-3-Hydroxydecanoyl-CoA + Nicotinamide adenine dinucleotide => 3-Oxodecanoyl-CoA + H+ + Nicotinamide adenine dinucleotide - reduced in the cytosol. 3-hydroxyacyl-CoA dehydrogenase (3-oxodecanoyl-CoA) (EC 1.1.1.211, 1.1.1.35), encoded by k141_74_62.
- (S)-3-Hydroxydodecanoyl-CoA + Nicotinamide adenine dinucleotide => 3-Oxododecanoyl-CoA + H+ + Nicotinamide adenine dinucleotide - reduced in the cytosol. 3-hydroxyacyl-CoA dehydrogenase (3-oxododecanoyl-CoA) (EC 1.1.1.211, 1.1.1.35), encoded by k141_74_62.
- (S)-3-Hydroxytetradecanoyl-CoA + Nicotinamide adenine dinucleotide => 3-Oxotetradecanoyl-CoA + H+ + Nicotinamide adenine dinucleotide - reduced in the cytosol. 3-hydroxyacyl-CoA dehydrogenase (3-oxotetradecanoyl-CoA) (EC 1.1.1.211, 1.1.1.35), encoded by k141_74_62.
- Acetyl-CoA + Propanoyl-CoA <=> 3-Ocopentanoyl-CoA + Coenzyme A in the cytosol. Acetyl-CoA C-acyltransferase (3-oxovaleryl-CoA), no gene assigned.
- 3-Ocopentanoyl-CoA + H+ + Nicotinamide adenine dinucleotide - reduced <=> 3-Hydroxypentoyl-CoA + Nicotinamide adenine dinucleotide in the cytosol. 3-hydroxyacyl-CoA dehydrogenase (3-hydroxyacyl-CoA dehydrogenase (3-oxovaleryl-CoA)), encoded by k141_74_62.
- 3-Hydroxypentoyl-CoA <=> H2O + Pent-2-enoyl-CoA in the cytosol. 3-hydroxyacyl-CoA dehydratase (3-hydroxypentanoyl-CoA), encoded by k141_179_102.
- 3-Oxohexadecanoyl-CoA + H+ + Nicotinamide adenine dinucleotide - reduced <=> (S)-3-Hydroxyhexadecanoyl-CoA + Nicotinamide adenine dinucleotide in the cytosol. 3-hydroxyacyl-CoA dehydrogenase (3-oxohexadecanoyl-CoA) (EC 1.1.1.211, 1.1.1.35), no gene assigned.
- (S)-3-Hydroxyhexadecanoyl-CoA + Nicotinamide adenine dinucleotide => 3-Oxohexadecanoyl-CoA + H+ + Nicotinamide adenine dinucleotide - reduced in the cytosol. 3-hydroxyacyl-CoA dehydrogenase (3-oxohexadecanoyl-CoA) (EC 1.1.1.211, 1.1.1.35), encoded by k141_74_62.
- 3-Oxooctadecanoyl-CoA + H+ + Nicotinamide adenine dinucleotide - reduced <=> (S)-3-Hydroxyoctadecanoyl-CoA + Nicotinamide adenine dinucleotide in the cytosol. 3-hydroxyacyl-CoA dehydrogenase (3-oxooctadecanoyl-CoA), peroxisomal (EC 1.1.1.35), no gene assigned.
- (S)-3-Hydroxyoctadecanoyl-CoA + Nicotinamide adenine dinucleotide => 3-Oxooctadecanoyl-CoA + H+ + Nicotinamide adenine dinucleotide - reduced in the cytosol. 3-hydroxyacyl-CoA dehydrogenase (3-oxooctadecanoyl-CoA) (EC 1.1.1.35), encoded by k141_179_102.